A KEGG organism pathway
Organism: Chryseobacterium sp. T16E-39 (Prokaryotes > Bacteria > Bacteroidota > Chryseobacterium)
Genes are placed on KEGG's reference pathway by orthology. The organism may not use every step.

[Reaction sequence 1]
1) beta-D-Glucose 6-phosphate => D-Glucono-1,5-lactone 6-phosphate. beta-D-Glucose 6-phosphate + NADP+ <=> D-Glucono-1,5-lactone 6-phosphate + NADPH + H+ (R02736, EC 1.1.1.363, 1.1.1.49). Catalysed by glucose-6-phosphate 1-dehydrogenase: zwf (CEY12_05875). Alternatively: beta-D-Glucose 6-phosphate + NAD+ <=> D-Glucono-1,5-lactone 6-phosphate + NADH + H+ (R10907, EC 1.1.1.363). Catalysed by glucose-6-phosphate 1-dehydrogenase: zwf.
2) D-Glucono-1,5-lactone 6-phosphate => 6-Phospho-D-gluconate. D-Glucono-1,5-lactone 6-phosphate + H2O <=> 6-Phospho-D-gluconate (R02035, EC 3.1.1.31). Catalysed by 6-phosphogluconolactonase: pgl (CEY12_05870); 6-phosphogluconolactonase: CEY12_05800.
3) 6-Phospho-D-gluconate => D-Ribulose 5-phosphate. 6-Phospho-D-gluconate + NADP+ <=> D-Ribulose 5-phosphate + CO2 + NADPH + H+ (R01528, EC 1.1.1.44). Catalysed by 6-phosphogluconate dehydrogenase: CEY12_05880. Alternatively: 6-Phospho-D-gluconate + NAD+ <=> D-Ribulose 5-phosphate + CO2 + NADH + H+ (R10221, EC 1.1.1.343). Catalysed by 6-phosphogluconate dehydrogenase: CEY12_05880.
4) D-Ribulose 5-phosphate <=> D-Xylulose 5-phosphate (R01529, EC 5.1.3.1). Catalysed by ribulose-phosphate 3-epimerase: CEY12_01970.
5) From the product of step 3: D-Ribulose 5-phosphate <=> D-Ribose 5-phosphate. D-Ribose 5-phosphate <=> D-Ribulose 5-phosphate (R01056, EC 5.3.1.6). Catalysed by ribose 5-phosphate isomerase B: rpiB (CEY12_14505).
6) D-Ribose 5-phosphate + D-Xylulose 5-phosphate <=> Sedoheptulose 7-phosphate + D-Glyceraldehyde 3-phosphate. Sedoheptulose 7-phosphate + D-Glyceraldehyde 3-phosphate <=> D-Ribose 5-phosphate + D-Xylulose 5-phosphate (R01641, EC 2.2.1.1). Catalysed by transketolase: CEY12_18915, CEY12_18925.
7) Sedoheptulose 7-phosphate + D-Glyceraldehyde 3-phosphate <=> D-Erythrose 4-phosphate + D-Fructose 6-phosphate (R08575, EC 2.2.1.2). Catalysed by transaldolase: fsa (CEY12_05460).
8) D-Erythrose 4-phosphate + D-Xylulose 5-phosphate <=> D-Fructose 6-phosphate + D-Glyceraldehyde 3-phosphate. D-Fructose 6-phosphate + D-Glyceraldehyde 3-phosphate <=> D-Erythrose 4-phosphate + D-Xylulose 5-phosphate (R01067, EC 2.2.1.1). Catalysed by transketolase: CEY12_18915, CEY12_18925.
9) D-Fructose 6-phosphate <=> alpha-D-Glucose 6-phosphate. alpha-D-Glucose 6-phosphate <=> D-Fructose 6-phosphate (R13199, EC 5.3.1.9). Catalysed by glucose-6-phosphate isomerase: CEY12_13295.
10) alpha-D-Glucose 6-phosphate <=> beta-D-Glucose 6-phosphate (R02739, EC 5.3.1.9). Catalysed by glucose-6-phosphate isomerase: CEY12_13295.

[Reaction sequence 2 (genes listed for only part of it)]
1) D-Ribulose 5-phosphate + Formaldehyde <=> D-arabino-Hex-3-ulose 6-phosphate. Reaction R05338. No gene is listed for this step.
2) D-arabino-Hex-3-ulose 6-phosphate <=> D-Fructose 6-phosphate. Reaction R05339. No gene is listed for this step.
3) D-Fructose 6-phosphate => D-Fructose 1,6-bisphosphate. ATP + D-Fructose 6-phosphate <=> ADP + D-Fructose 1,6-bisphosphate (R00756, EC 2.7.1.11). Catalysed by 6-phosphofructokinase 1: pfkA (CEY12_10955).
4) D-Fructose 1,6-bisphosphate <=> D-Glyceraldehyde 3-phosphate. D-Fructose 1,6-bisphosphate <=> Glycerone phosphate + D-Glyceraldehyde 3-phosphate (R01068, EC 4.1.2.13). Catalysed by fructose-bisphosphate aldolase, class II: fbaA (CEY12_14830).

[Further reactions]
  D-Ribose 5-phosphate <=> 5-Phospho-alpha-D-ribose 1-diphosphate. ATP + D-Ribose 5-phosphate <=> AMP + 5-Phospho-alpha-D-ribose 1-diphosphate (R01049, EC 2.7.6.1). Catalysed by ribose-phosphate pyrophosphokinase: CEY12_15310.
  D-Glyceraldehyde 3-phosphate => 3-Phospho-D-glycerate. D-Glyceraldehyde 3-phosphate + NADP+ + H2O <=> 3-Phospho-D-glycerate + NADPH + H+ (R01058, EC 1.2.1.9). Catalysed by glyceraldehyde-3-phosphate dehydrogenase (NADP+): CEY12_06800.
  D-Fructose 1,6-bisphosphate => D-Fructose 6-phosphate. D-Fructose 1,6-bisphosphate + H2O <=> D-Fructose 6-phosphate + Orthophosphate (R00762, EC 3.1.3.11). Catalysed by fructose-1,6-bisphosphatase I: CEY12_08625.
  alpha-D-Glucose 6-phosphate <=> beta-D-Fructose 6-phosphate (R02740, EC 5.3.1.9). Catalysed by glucose-6-phosphate isomerase: CEY12_13295.
  D-Glucono-1,5-lactone => D-Gluconic acid. D-Glucono-1,5-lactone + H2O <=> D-Gluconic acid (R01519, EC 3.1.1.17). Catalysed by gluconolactonase: CEY12_21440.
  D-Ribose <=> D-Ribose 5-phosphate. ATP + D-Ribose <=> ADP + D-Ribose 5-phosphate (R01051, EC 2.7.1.15). Catalysed by ribokinase: CEY12_09905.
  alpha-D-Ribose 1-phosphate <=> D-Ribose 5-phosphate (R01057, EC 5.4.2.2). Catalysed by phosphoglucomutase: CEY12_04685.
  beta-D-Glucose <=> D-Glucono-1,5-lactone. beta-D-Glucose + NAD+ <=> D-Glucono-1,5-lactone + NADH + H+ (R01520, EC 1.1.1.47). Catalysed by glucose 1-dehydrogenase: CEY12_18575.
  beta-D-Glucose <=> D-Glucono-1,5-lactone. beta-D-Glucose + NADP+ <=> D-Glucono-1,5-lactone + NADPH + H+ (R01521, EC 1.1.1.47). Catalysed by glucose 1-dehydrogenase: CEY12_18575.
  2-Deoxy-D-ribose 5-phosphate <=> D-Glyceraldehyde 3-phosphate. 2-Deoxy-D-ribose 5-phosphate <=> D-Glyceraldehyde 3-phosphate + Acetaldehyde (R01066, EC 4.1.2.4). Catalysed by deoxyribose-phosphate aldolase: deoC (CEY12_10850).
  Deoxyribose <=> 2-Deoxy-D-ribose 5-phosphate. 2-Deoxy-D-ribose 5-phosphate + ADP <=> Deoxyribose + ATP (R02750, EC 2.7.1.15). Catalysed by ribokinase: CEY12_09905.

This pathway is Pentose phosphate pathway - Chryseobacterium sp. T16E-39.
KEGG pathway chry00030
Class: Metabolism > Carbohydrate metabolism

[Modules complete in this genome]
  Pentose phosphate pathway (Pentose phosphate cycle) (M00004)
  PRPP biosynthesis, ribose-5P => PRPP (M00005)
  Pentose phosphate pathway, oxidative phase, glucose-6P => ribulose-5P (M00006)
  Pentose phosphate pathway, non-oxidative phase, fructose-6P => ribose-5P (M00007)
